# Cardiolipin Biosynthesis CL(10:0/15:0/16:1(11Z)/25:1(11Z)) (SMP0004016, PW004814)

Organism: Saccharomyces cerevisiae
Category: Metabolite Pathway / Metabolic

## Description
The biosynthesis of cardiolipin (CL) begins in the endoplasmic reticulum. Glycerone phosphate interacts with an NADPH resulting in the release of NADP and glycerol 3-phosphate. Glycerol 3-phosphate reacts with glycerol-3-phosphate O-acyltransferase resulting in the release of 1-acyl-sn-glycerol 3-phosphate (lysophosphatidic acid or LysoPA). The resulting compound reacts with an acyl-CoA via lysophosphatidate acyltransferase, resulting in the release of a phosphatidic acid (PA or 1,2-diacyl-sn-glycerol 3-phosphate). Phosphatidic acid is transported to the mitochondrial outer membrane. Once in, it gets transported into the mitochondrial inner membrane. The phosphatidic acid reacts with cytidine triphosphate through a phosphatidate cytidyltransferase resulting in the release of a CDP-diacylglycerol (CDP-DG). The resulting compound reacts with a glycerol 3-phosphate through a CDP-diacylglycerol-glycerol-3-phosphate 3-phosphatidyltransferase resulting in the release of cytidine monophosphate and phosphatidylglycerophosphate (PGP). PGP reacts with phosphatidylglycerophosphatase GEP4 resulting in the release of phosphatidylglycerol (PG). PG reacts with a CDP-DG through a cardiolipin synthase resulting in the release of CL and cytidine monophosphate. Cardiolipin remodelling begins with the removal of an acyl chain to form 1-monolysocardiolipin (1-MLCL) via the lipase Cld1p. This is followed by the enzyme Taz1p transferring an acyl chain from a phospholipid (e.g. phosphatidylcholine) to reform cardiolipin.

## Proteins
Glycerol-3-phosphate O-acyltransferase 2 (GPT2, P36148); Glycerol-3-phosphate O-acyltransferase 1 (SCT1, P32784); acyl-CoA:lyso-phospholipid acyltransferase (ALE1, Q08548); Probable 1-acyl-sn-glycerol-3-phosphate acyltransferase (SLC1, P33333); Lipase 4 (TGL4, P36165); Lysophosphatidic acid:oleoyl-CoA acyltransferase 1 (LOA1, Q06508); Lipase 5 (TGL5, Q12043); CDP-diacylglycerol--glycerol-3-phosphate 3-phosphatidyltransferase (PGS1, P25578); Phosphatidate cytidylyltransferase, mitochondrial (TAM41, P53230); Phosphatidylglycerophosphatase GEP4, mitochondrial (GEP4, P38812); Protein UPS1, mitochondrial (UPS1, Q05776); Mitochondrial distribution and morphology protein 34 (MDM34, P53083); Phosphatidate cytidylyltransferase (CDS1, P38221); Mitochondrial distribution and morphology protein 35 (MDM35, O60200); Maintenance of mitochondrial morphology protein 1 (MMM1, P41800); Mitochondrial distribution and morphology protein 10 (MDM10, P18409); Mitochondrial distribution and morphology protein 12 (MDM12, Q92328); Cardiolipin synthase (CMP-forming) (CRD1, Q07560); lipase Cldp1 (CENPK1137D_3078, N1P9W4); transacylase Taz1p (CENPK1137D_1833, N1NWI7)

## Metabolites
(2E)-Hexadecenoyl-CoA; 1-MLCL(0:0/16:0/16:0/16:0); 1-palmitoylglycerol 3-phosphate; 2-MLCL(16:0/16:0/16:0/0:0); CDP-DG(10:0/15:0); CDP-DG(16:1(11Z)/25:1(11Z)); CL(10:0/15:0/16:1(11Z)/25:1(11Z)); Coenzyme A; Cytidine monophosphate; Cytidine triphosphate; Glycerol 3-phosphate; Glycerone phosphate; Hydrogen Ion; NADP; NADPH; PA(10:0/15:0); PG(16:0/16:0); PGP(16:0/16:0); Palmityl-CoA; Phosphate; Pyrophosphate; Water

## Reactions
1. Hydrogen Ion + Glycerone phosphate + NADPH => NADP + Glycerol 3-phosphate
2. (2E)-Hexadecenoyl-CoA + Glycerol 3-phosphate => Coenzyme A + 1-palmitoylglycerol 3-phosphate; catalyst: Glycerol-3-phosphate O-acyltransferase (GPT2, SCT1)
3. Palmityl-CoA + 1-palmitoylglycerol 3-phosphate => Coenzyme A + PA(10:0/15:0); catalyst: oleoyl-CoA: lysophosphatidate acyltransferase (LOA1, ALE1, TGL4, SLC1, TGL5)
4. Transport: PA(10:0/15:0) [Endoplasmic Reticulum] => PA(10:0/15:0) [Mitochondrial Outer Membrane]; transporter: ERMES COMPLEX (MMM1, MDM12, MDM10, MDM34)
5. Transport: PA(10:0/15:0) [Mitochondrial Outer Membrane] => PA(10:0/15:0) [Inner Membrane]; transporter: Ups1/Mdm35p heterodimer (UPS1, MDM35)
6. PA(10:0/15:0) + Cytidine triphosphate + Hydrogen Ion => CDP-DG(10:0/15:0) + Pyrophosphate; catalyst: Phosphatidate cytidylyltransferase (CDS1, TAM41); EC 2.7.7.41
7. CDP-DG(10:0/15:0) + Glycerol 3-phosphate => Cytidine monophosphate + PGP(16:0/16:0) + Hydrogen Ion; catalyst: CDP-diacylglycerol--glycerol-3-phosphate 3-phosphatidyltransferase (PGS1); EC 2.7.8.5
8. Water + PGP(16:0/16:0) => PG(16:0/16:0) + Phosphate; catalyst: Phosphatidylglycerophosphatase GEP4, mitochondrial (GEP4); EC 3.1.3.27
9. PG(16:0/16:0) + CDP-DG(16:1(11Z)/25:1(11Z)) => Cytidine monophosphate + CL(10:0/15:0/16:1(11Z)/25:1(11Z)) + Hydrogen Ion; catalyst: Cardiolipin synthase (CMP-forming) (CRD1); EC 2.7.8.41
10. CL(10:0/15:0/16:1(11Z)/25:1(11Z)) => CL(10:0/15:0/16:1(11Z)/25:1(11Z)) (the change is not specified)
11. CL(10:0/15:0/16:1(11Z)/25:1(11Z)) => 1-MLCL(0:0/16:0/16:0/16:0); catalyst: lipase Cldp1 (CENPK1137D_3078)
12. 1-MLCL(0:0/16:0/16:0/16:0) => 2-MLCL(16:0/16:0/16:0/0:0)
13. 2-MLCL(16:0/16:0/16:0/0:0) => 2-MLCL(16:0/16:0/16:0/0:0) (the change is not specified)
14. 2-MLCL(16:0/16:0/16:0/0:0) => CL(10:0/15:0/16:1(11Z)/25:1(11Z)); catalyst: transacylase Taz1p (CENPK1137D_1833)

## References
PMID 8196651, PMID 7961476, PMID 15210723, PMID 7476212, PMID 8789261, PMID 9169874, PMID 11544256, PMID 8196765, PMID 24374639, PMID 7608137, PMID 1332308, PMID 8972579, PMID 8203164